A KEGG organism pathway
Organism: Escherichia coli K-12 BW2952 (Prokaryotes > Bacteria > Enterobacteria > Escherichia)
Projected from a reference pathway through KEGG orthologs, so not all of it need apply to this organism.

Interactions and regulation (reference wiring, genes placed by orthology):
cheA activates cheY and cheB by phosphorylation.
cheB activates and inhibits tsr group (tsr, tar, trg, tap) and aer by demethylation.
aer activates the complex of cheW + cheA.
tsr group activates the complex of cheW + cheA.
cheY acts indirectly on the complex of fliN + fliM + fliG.
The complex of fliN + fliM + fliG acts indirectly on the complex of motA + motB.
cheR activates and inhibits tsr group and aer by methylation.
cheZ inhibits cheY by dephosphorylation.
fliN inhibits cheY by dephosphorylation.
Maltose activates malE.
malE activates tar.
tar activates the complex of cheW + cheA.
D-Ribose activates rbsB.
rbsB activates trg.
trg activates the complex of cheW + cheA.
D-Galactose activates mglB.
mglB activates trg.
Dipeptide activates dppA.
dppA activates tap.
tap activates the complex of cheW + cheA.
Serine activates tsr.
tsr activates the complex of cheW + cheA.
L-Aspartate activates tar.

Genes:
tsr (BWG_4048): methyl-accepting chemotaxis protein I, serine sensor receptor [K05874]
tar (BWG_1700): methyl-accepting chemotaxis protein II [K05875]
trg (BWG_1247): methyl-accepting chemotaxis protein III, ribose and galactose sensor receptor [K05876]
tap (BWG_1699): methyl-accepting protein IV [K05877]
aer (BWG_2782): fused signal transducer for aerotaxis sensory component/methyl accepting chemotaxis component [K03776]
malE (BWG_3748): maltose transporter subunit [K10108]
rbsB (BWG_3442): D-ribose transporter subunit [K10439]
mglB (BWG_1932): methyl-galactoside transporter subunit [K10540]
dppA (BWG_3233): dipeptide transporter [K12368]
cheA (BWG_1702): fused chemotactic sensory histidine kinase in two-component regulatory system with CheB and CheY: sensory histidine kinase/signal sensing protein [K03407; EC 2.7.13.3]
cheW (BWG_1701): purine-binding chemotaxis protein [K03408]
cheY (BWG_1696): chemotaxis regulator transmitting signal to flagellar motor component [K03413]
cheZ (BWG_1695): chemotaxis regulator, protein phosphatase for CheY [K03414]
cheB (BWG_1697): fused chemotaxis regulator: protein-glutamate methylesterase in two-component regulatory system with CheA [K03412; EC 3.1.1.61, 3.5.1.44]
cheR (BWG_1698): chemotaxis regulator, protein-glutamate methyltransferase [K00575; EC 2.1.1.80]
fliG (BWG_1744): flagellar motor switching and energizing component [K02410]
fliM (BWG_1750): flagellar motor switching and energizing component [K02416]
fliN (BWG_1751): flagellar motor switching and energizing component [K02417]
motA (BWG_1704): proton conductor component of flagella motor [K02556]
motB (BWG_1703): protein that enables flagellar motor rotation [K02557]

The pathway described above: Bacterial chemotaxis - Escherichia coli K-12 BW2952
KEGG pathway ebw02030
Class: Cellular Processes > Cell motility
